workspaceWorkingMsiModel25Aug (franciscozorrilla/Chalmers-iGEM2018): Serotonin and melatonin biosynthesis
Organism: an organism or community that the file does not name
6 reactions.

reaction | equation | compartment | EC | gene rule | PMID
HMR_4537 | m02630c + m02978c + m03089c → m00965c + m01107c | several | 1.14.16.4 | - | -
HMR_4545 | m01107c → m01596c + m02897c | several | 4.1.1.28 | - | -
HMR_4558 | m02040c + m02630c + m02897c → m01102c + m02041c + m02578c | several | 1.4.3.4 | - | -
HMR_4559 | m01102c + m02040c + m02552c → m01103c + m02039c + m02553c | several | 1.2.1.3 | - | -
HMR_4548 | m01161c + m02039c ⇌ m02147c + m02460c | several | 1.14.14.1 | - | -
HMR_4560 | m01102c + m02040c + m02630c → m01103c + m02041c | several | 1.2.3.1 | - | -